One subsystem of TBepi2057_SEED_model (joshamilton/Hamilton_acI_2017), a genome-scale metabolic model of an organism or community that the file does not name: 4 reactions and 4 genes.
The model file names no subsystems; reactions are grouped by the subsystem or pathway that their identifiers have in BiGG, VMH, KEGG or MetaCyc, so a group may be only a fragment of its pathway.

1. Raffinose fructohydrolase, EC 3.2.1.26
   H2O + Melitose => Melibiose + D-Fructose  (cytosol_0)
   Genes: TBepi2057_CDS_1553

2. UTP:alpha-D-hexose-1-phosphate uridylyltransferase, EC 2.7.7.10
   D-Galactose 1-phosphate + UTP <=> UDP-galactose + PPi  (cytosol_0)
   Genes: TBepi2057_CDS_1925

3. UDPglucose 4-epimerase, EC 5.1.3.2
   UDP-glucose <=> UDP-galactose  (cytosol_0)
   Genes: TBepi2057_CDS_1297

4. ATP:D-tagatose-6-phosphate 1-phosphotransferase, EC 2.7.1.145
   ATP + D-Tagatose 6-phosphate <=> ADP + D-Tagatose 1,6-biphosphate  (cytosol_0)
   Genes: TBepi2057_CDS_1254

Genes: TBepi2057_CDS_1553, TBepi2057_CDS_1925, TBepi2057_CDS_1254, TBepi2057_CDS_1297

Subsystem: Galactose metabolism